mevalonate pathway II (archaea) in Enterobacter hormaechei
Subsystem of Enterobacter-Hormaechei (paromita98/RECONSTRUCTION-OF-GENOME-SCALE-METABOLIC-MODEL), a genome-scale metabolic model of Enterobacter hormaechei. It holds 4 reactions and 8 genes.

1. Acetyl-CoA:acetyl-CoA C-acetyltransferase (rxn00178_c0), EC 2.3.1.16, 2.3.1.9
   2 Acetyl-CoA ⇌ CoA + Acetoacetyl-CoA  (cytosol)
   Genes: NZ_CP035385_1_2227434_2228636 or NZ_CP035385_1_3339826_3338519 or NZ_CP035385_1_3798808_3797645 or NZ_CP035385_1_45857_47017 or NZ_CP035385_1_4611941_4613101

2. Isopentenyl-diphosphate delta3-delta2-isomerase (rxn00830_c0), EC 5.3.3.2
   Isopentenyldiphosphate ⇌ DMAPP  (cytosol)
   Genes: NZ_CP035385_1_3826138_3826665

3. butanoyl-CoA:acetyl-CoA C-butanoyltransferase (rxn00874_c0), EC 2.3.1.16, 2.3.1.9
   Acetyl-CoA + Butyryl-CoA ⇌ CoA + 3-Oxohexanoyl-CoA  (cytosol)
   Genes: NZ_CP035385_1_2227437_2228636 or NZ_CP035385_1_3798799_3797633

4. Isopentenyl phosphate isomerase (rxn13773_c0), EC 5.3.3.2
   Isopentenyl phosphate ⇌ DMAP  (cytosol)
   Genes: NZ_CP035385_1_3826138_3826665